Pathway: Terpenoid backbone biosynthesis - Massilia sp. NR 4-1
KEGG pathway mnr00900
Organism: Massilia sp. NR 4-1 (Prokaryotes > Bacteria > Betaproteobacteria > Massilia)
Genes are placed on KEGG's reference pathway by orthology. The organism may not use every step.
Class: Metabolism > Metabolism of terpenoids and polyketides

Terpenoids, also known as isoprenoids, are a large class of natural products consisting of isoprene (C5) units. There are two biosynthetic pathways, the mevalonate pathway and the non-mevalonate pathway or the MEP/DOXP pathway, for the terpenoid building blocks: isopentenyl diphosphate (IPP) and dimethylallyl diphosphate (DMAPP). The action of prenyltransferases then generates higher-order building blocks: geranyl diphosphate (GPP), farsenyl diphosphate (FPP), and geranylgeranyl diphosphate (GGPP), which are the precursors of monoterpenoids (C10), sesquiterpenoids (C15), and diterpenoids (C20), respectively. Condensation of these building blocks gives rise to the precursors of sterols (C30) and carotenoids (C40). The MEP/DOXP pathway is absent in higher animals and fungi, but in green plants the MEP/DOXP and mevalonate pathways co-exist in separate cellular compartments. The MEP/DOXP pathway, operating in the plastids, is responsible for the formation of essential oil monoterpenes and linalyl acetate, some sesquiterpenes, diterpenes, and carotenoids and phytol. The mevalonate pathway, operating in the cytosol, gives rise to triterpenes, sterols, and most sesquiterpenes.

C5 isoprenoid biosynthesis, non-mevalonate pathway (module M00096, partly present)
Step 1: D-Glyceraldehyde 3-phosphate + Pyruvate <=> 1-Deoxy-D-xylulose 5-phosphate. Pyruvate + D-Glyceraldehyde 3-phosphate <=> 1-Deoxy-D-xylulose 5-phosphate + CO2 (R05636, EC 2.2.1.7). Catalysed by 1-deoxy-D-xylulose-5-phosphate synthase: ACZ75_14550.
Step 2: 1-Deoxy-D-xylulose 5-phosphate => 2-C-Methyl-D-erythritol 4-phosphate. 2-C-Methyl-D-erythritol 4-phosphate + NADP+ <=> 1-Deoxy-D-xylulose 5-phosphate + NADPH + H+ (R05688, EC 1.1.1.267). Catalysed by 1-deoxy-D-xylulose-5-phosphate reductoisomerase: ACZ75_03560.
Step 3: 2-C-Methyl-D-erythritol 4-phosphate => 4-(Cytidine 5'-diphospho)-2-C-methyl-D-erythritol. 2-C-Methyl-D-erythritol 4-phosphate + CTP <=> 4-(Cytidine 5'-diphospho)-2-C-methyl-D-erythritol + Diphosphate (R05633, EC 2.7.7.60). Catalysed by 2-C-methyl-D-erythritol 4-phosphate cytidylyltransferase: ACZ75_00695.
Step 4: 4-(Cytidine 5'-diphospho)-2-C-methyl-D-erythritol => 2-Phospho-4-(cytidine 5'-diphospho)-2-C-methyl-D-erythritol. 4-(Cytidine 5'-diphospho)-2-C-methyl-D-erythritol + ATP <=> 2-Phospho-4-(cytidine 5'-diphospho)-2-C-methyl-D-erythritol + ADP (R05634, EC 2.7.1.148). Catalysed by 4-diphosphocytidyl-2-C-methyl-D-erythritol kinase: ipk (ACZ75_16380).
Step 5: 2-Phospho-4-(cytidine 5'-diphospho)-2-C-methyl-D-erythritol => 2-C-Methyl-D-erythritol 2,4-cyclodiphosphate. 2-Phospho-4-(cytidine 5'-diphospho)-2-C-methyl-D-erythritol <=> 2-C-Methyl-D-erythritol 2,4-cyclodiphosphate + CMP (R05637, EC 4.6.1.12). Catalysed by 2-C-methyl-D-erythritol 2,4-cyclodiphosphate synthase: ACZ75_00700.
Step 6: 2-C-Methyl-D-erythritol 2,4-cyclodiphosphate => 1-Hydroxy-2-methyl-2-butenyl 4-diphosphate. 2-C-Methyl-D-erythritol 2,4-cyclodiphosphate + 2 Reduced ferredoxin <=> 1-Hydroxy-2-methyl-2-butenyl 4-diphosphate + H2O + 2 Oxidized ferredoxin (R08689, EC 1.17.7.1). Catalysed by (E)-4-hydroxy-3-methylbut-2-enyl-diphosphate synthase: ispG (ACZ75_26750). Alternatively: 1-Hydroxy-2-methyl-2-butenyl 4-diphosphate + H2O + Oxidized flavodoxin <=> 2-C-Methyl-D-erythritol 2,4-cyclodiphosphate + Reduced flavodoxin (R10859, EC 1.17.7.3). Catalysed by (E)-4-hydroxy-3-methylbut-2-enyl-diphosphate synthase: ispG.
Step 7: 1-Hydroxy-2-methyl-2-butenyl 4-diphosphate => Isopentenyl diphosphate. 1-Hydroxy-2-methyl-2-butenyl 4-diphosphate + 2 Reduced ferredoxin + 2 H+ <=> Isopentenyl diphosphate + 2 Oxidized ferredoxin + H2O (R05884, EC 1.17.7.4). Catalysed by 4-hydroxy-3-methylbut-2-en-1-yl diphosphate reductase: ispH (ACZ75_24730).
Step 8: Isopentenyl diphosphate <=> Dimethylallyl diphosphate. Reaction R01123. No gene is listed for this step.

C10-C20 isoprenoid biosynthesis, bacteria (module M00364, partly present)
Step 1: Dimethylallyl diphosphate + Isopentenyl diphosphate => Geranyl diphosphate. Dimethylallyl diphosphate + Isopentenyl diphosphate <=> Diphosphate + Geranyl diphosphate (R01658, EC 2.5.1.1). Catalysed by farnesyl diphosphate synthase: ACZ75_14555.
Step 2: Geranyl diphosphate + Isopentenyl diphosphate => trans,trans-Farnesyl diphosphate. Geranyl diphosphate + Isopentenyl diphosphate <=> Diphosphate + trans,trans-Farnesyl diphosphate (R02003, EC 2.5.1.10). Catalysed by farnesyl diphosphate synthase: ACZ75_14555.
Step 3: trans,trans-Farnesyl diphosphate + Isopentenyl diphosphate => Geranylgeranyl diphosphate. Reaction R02061. No gene is listed for this step.

Further reactions
  Acetyl-CoA <=> Acetoacetyl-CoA. 2 Acetyl-CoA <=> CoA + Acetoacetyl-CoA (R00238, EC 2.3.1.9). Catalysed by acetyl-CoA C-acetyltransferase: ACZ75_19700, ACZ75_04985, ACZ75_05445, ACZ75_18495.
  trans-Anhydromevalonate 5-phosphate => Isopentenyl phosphate. trans-Anhydromevalonate 5-phosphate <=> Isopentenyl phosphate + CO2 (R12895, EC 4.1.1.126). Catalysed by flavin prenyltransferase: ACZ75_19730.
  1-Hydroxy-2-methyl-2-butenyl 4-diphosphate => Dimethylallyl diphosphate. Dimethylallyl diphosphate + 2 Oxidized ferredoxin + H2O <=> 1-Hydroxy-2-methyl-2-butenyl 4-diphosphate + 2 Reduced ferredoxin + 2 H+ (R08210, EC 1.17.7.4). Catalysed by 4-hydroxy-3-methylbut-2-en-1-yl diphosphate reductase: ispH.
  trans,trans-Farnesyl diphosphate => di-trans,poly-cis-Undecaprenyl diphosphate. trans,trans-Farnesyl diphosphate + 8 Isopentenyl diphosphate <=> di-trans,poly-cis-Undecaprenyl diphosphate + 8 Diphosphate (R06447, EC 2.5.1.31). Catalysed by undecaprenyl diphosphate synthase: ACZ75_03550.
  trans,trans-Farnesyl diphosphate => all-trans-Octaprenyl diphosphate. trans,trans-Farnesyl diphosphate + 5 Isopentenyl diphosphate <=> all-trans-Octaprenyl diphosphate + 5 Diphosphate (R09248, EC 2.5.1.90). Catalysed by octaprenyl-diphosphate synthase: ACZ75_13460.
  S-Farnesyl protein => Protein C-terminal S-farnesyl-L-cysteine. S-Farnesyl protein + H2O <=> Protein C-terminal S-farnesyl-L-cysteine + Peptide (R09845, EC 3.4.24.84). Catalysed by STE24 endopeptidase: ACZ75_11170.
